One subsystem of iM1515_updated (IdunBurgos/SteadierCom-Case-Studies), a genome-scale metabolic model of an organism or community that the file does not name: 20 reactions and 24 genes.
The model file names no subsystems; reactions are grouped by the subsystem or pathway that their identifiers have in BiGG, VMH, KEGG or MetaCyc, so a group may be only a fragment of its pathway.

1. Succinyl-diaminopimelate desuccinylase, EC 3.5.1.18
   H2O + N-Succinyl-LL-2,6-diaminoheptanedioate -> LL-2,6-Diaminoheptanedioate + Succinate  (cytosol)
   Genes: dapE

2. Diaminopimelate epimerase, EC 5.1.1.7
   LL-2,6-Diaminoheptanedioate <-> Meso-2,6-Diaminoheptanedioate  (cytosol)
   Genes: dapF

3. Diaminopimelate decarboxylase, EC 4.1.1.20
   Meso-2,6-Diaminoheptanedioate + H+ -> CO2 + L-Lysine  (cytosol)
   Genes: lysA

4. Lysine 2,3-aminomutase, EC 5.4.3.2
   L-Lysine <-> (3S)-3,6-Diaminohexanoate  (cytosol)
   Genes: epmB

5. Lysine decarboxylase, EC 4.1.1.18
   H+ + L-Lysine -> 1,5-Diaminopentane + CO2  (cytosol)
   Genes: ldcC or cadA

6. Homoserine kinase, EC 2.7.1.39
   ATP + L-Homoserine -> ADP + H+ + O-Phospho-L-homoserine  (cytosol)
   Genes: thrB

7. Threonine synthase, EC 4.2.3.1
   H2O + O-Phospho-L-homoserine -> Phosphate + L-Threonine  (cytosol)
   Genes: thrC

8. Threonine aldolase, EC 4.1.2.5, 4.1.2.48
   L-Threonine -> Acetaldehyde + Glycine  (cytosol)
   Genes: glyA or ltaE

9. Succinyldiaminopimelate transaminase, EC 2.6.1.17
   2-Oxoglutarate + N-Succinyl-LL-2,6-diaminoheptanedioate <-> L-Glutamate + N-Succinyl-2-L-amino-6-oxoheptanedioate  (cytosol)
   Genes: argD or puuE or astC or gabT or serC

10. Aspartate kinase, EC 2.7.2.4
   L-Aspartate + ATP <-> 4-Phospho-L-aspartate + ADP  (cytosol)
   Genes: thrA

11. Aspartate-semialdehyde dehydrogenase, EC 1.2.1.11
   L-Aspartate 4-semialdehyde + NADP+ + Phosphate <-> 4-Phospho-L-aspartate + H+ + NADPH  (cytosol)
   Genes: asd

12. Homoserine dehydrogenase (NADPH), EC 1.1.1.3
   L-Homoserine + NADP+ <-> L-Aspartate 4-semialdehyde + H+ + NADPH  (cytosol)
   Genes: thrA

13. Dihydrodipicolinate synthase
   L-Aspartate 4-semialdehyde + Pyruvate -> 2,3-Dihydrodipicolinate + 2 H2O + H+  (cytosol)
   Genes: dapA

14. Dihydrodipicolinate reductase (NADPH), EC 1.3.1.26
   2,3-Dihydrodipicolinate + H+ + NADPH -> NADP+ + 2,3,4,5-Tetrahydrodipicolinate  (cytosol)
   Genes: dapB

15. Tetrahydrodipicolinate succinylase, EC 2.3.1.117
   H2O + Succinyl-CoA + 2,3,4,5-Tetrahydrodipicolinate -> CoA + N-Succinyl-2-L-amino-6-oxoheptanedioate  (cytosol)
   Genes: dapD

16. Phospho-L-threonine phosphatase (periplasmic), EC 3.1.3
   H2O + L-Threonine O-3-phosphate -> Phosphate + L-Threonine  (periplasm)
   Genes: aphA or phoA

17. L-allo-Threonine Aldolase
   L-Allo-threonine -> Acetaldehyde + Glycine  (cytosol)
   Genes: glyA or ltaE

18. L-allo-threonine dehydrogenase, EC 1.1.1.381
   L-Allo-threonine + NADP+ <-> L-2-Amino-3-oxobutanoate + H+ + NADPH  (cytosol)
   Genes: ydfG

19. L-2-amino-3-oxobutanoate decarboxylation (spontaneous), EC 1.1.1.381
   L-2-Amino-3-oxobutanoate + H+ -> Aminoacetone + CO2  (cytosol)
   Genes: none (spontaneous)

20. Aminopropanol dehydrogenase reversible, EC 2.3.1.37, 1.1.1.75
   Aminoacetone + H+ + NADH <-> 1-Aminopropan-2-ol + NAD+  (cytosol)
   Genes: gldA

Genes: epmB, dapE, dapF, dapB, thrB, argD, puuE, astC, gabT, serC, thrC, dapA, thrA, asd, lysA, aphA, phoA, ldcC, cadA, dapD, glyA, ltaE, ydfG, gldA

Subsystem: Threonine and Lysine Metabolism